Glucosinolate biosynthesis in an organism or community that the file does not name
Subsystem of model_project_jg_please_work (BioSystemsUM/biomeneco), a genome-scale metabolic model of an organism or community that the file does not name. It holds 3 reactions and 1 gene.

1. L-Isoleucine + 2-Oxoglutarate <=> (S)-3-Methyl-2-oxopentanoic acid + L-Glutamate, EC 2.6.1.42
   L-Isoleucine + 2-Oxoglutarate <=> (S)-3-Methyl-2-oxopentanoic acid + L-Glutamate  (inlasmic)
   Genes: WP_010874016.1

2. L-Valine + 2-Oxoglutarate <=> 3-Methyl-2-oxobutanoic acid + L-Glutamate, EC 2.6.1.42, 2.6.1.6
   L-Valine + 2-Oxoglutarate <=> L-Glutamate + 3-Methyl-2-oxobutanoic acid  (inlasmic)
   Genes: WP_010874016.1

3. L-Leucine + 2-Oxoglutarate <=> 4-Methyl-2-oxopentanoate + L-Glutamate, EC 2.6.1.42, 2.6.1.67, 2.6.1.6
   L-Leucine + 2-Oxoglutarate <=> 4-Methyl-2-oxopentanoate + L-Glutamate  (inlasmic)
   Genes: WP_010874016.1